ROS detoxification in Corynebacterium glucuronolyticum ATCC 51867
Subsystem of AGORA2 Corynebacterium glucuronolyticum ATCC 51867, a genome-scale metabolic model of Corynebacterium glucuronolyticum ATCC 51867, version 2.01. It holds 3 reactions and 4 genes.

1. Superoxide Dismutase, EC 1.15.1.1
   2 H+ + 2 superoxide → Hydrogen peroxide + O2  (cytosol)
   Genes: g.2213.peg.1264

2. hydrogen peroxide reductase (thioredoxin), EC 1.11.1.7
   Hydrogen peroxide + Reduced thioredoxin → 2 H2O + Oxidized thioredoxin  (cytosol)
   Genes: g.2213.peg.22 or g.2213.peg.187

3. Hydrogen-Peroxide:Hydrogen-Peroxide Oxidoreductase Ec:1.11.1.6
   2 Hydrogen peroxide → 2 H2O + O2  (cytosol)
   Genes: g.2213.peg.2114 or g.2213.peg.2114